Mo2009 - Genome-scale metabolic network of Saccharomyces cerevisiae (iMM904) (BioModels MODEL1507180033): Reactions with no subsystem (part 1 of 7)
Organism: Saccharomyces cerevisiae
1004 reactions and 707 genes.

reaction | equation | compartment | EC | gene rule | PMID
13BGHe: Exo 1 3 beta glucan glucohydrase | 1 3 beta D Glucan + H2O -> D Glucose | extra_organism | - | SPR1 [YOR190W] or EXG2 [YDR261C] or EXG1 [YLR300W] | -
23CAPPD: ADP ribose 2 3 cyclic phosphodiesterase | 2 3 Cyclic AMP + H2O + H -> Adenosine 2 phosphate | cytosol | - | CPD1 [YGR247W] | -
2DOXG6PP: 2 deoxyglucose 6 phosphatase | 2 Deoxy D glucose 6 phosphate + H2O -> 2 Deoxy D glucose + Phosphate | cytosol | 3.1.3.68 | DOG1 [YHR044C] or DOG2 [YHR043C] | -
2HBO: 2 HydroxybutyrateNAD oxidoreductase | 2 Hydroxybutyrate + Nicotinamide adenine dinucleotide <-> 2 Oxobutanoate + H + Nicotinamide adenine dinucleotide reduced | cytosol | 1.1.1.27 | - | -
SHSL4r: O succinylhomoserine lyase elimination reversible | H2O + O Succinyl L homoserine <-> 2 Oxobutanoate + H + Ammonium + Succinate | cytosol | 2.5.1.48, 4.2.99.9, 4.3.1 | YML082W | -
34HPLFM: 3 4 hydroxyphenyl lactate formation | 3 4 Hydroxyphenyl pyruvate + H + Nicotinamide adenine dinucleotide reduced -> 3 4 Hydroxyphenyl lactate + Nicotinamide adenine dinucleotide | mitochondria | 1.1.1.222, 1.1.1.237 | - | -
T4HCINNMFM: 4 hydroxycinnamate formation | 3 4 Hydroxyphenyl lactate -> trans 4 Hydroxycinnamate + H2O | mitochondria | 4.2.1.- | - | -
COUCOAFm: p coumaroyl CoA formation | trans 4 Hydroxycinnamate + ATP + Coenzyme A -> AMP + p coumaroyl CoA + Diphosphate | mitochondria | 6.2.1.12 | - | -
4HBZCOAFm: 4 hydroxybenzoyl CoA formation | Coenzyme A + p coumaroyl CoA + H2O + Nicotinamide adenine dinucleotide -> 4 hydroxybenoyl CoA + Acetyl CoA + H + Nicotinamide adenine dinucleotide reduced | mitochondria | - | - | -
4HBZFm: 4 hydroxybenzoate formation | 4 hydroxybenoyl CoA + H2O -> 4 Hydroxybenzoate + Coenzyme A + H | mitochondria | 3.1.2.23 | - | -
HBZOPT6m: Hydroxybenzoate octaprenyltransferase mitochondrial | 4 Hydroxybenzoate + all trans Hexaprenyl diphosphate -> 3 Hexaprenyl 4 hydroxybenzoate + Diphosphate | mitochondria | 2.5.1.39 | COQ2 [YNR041C] | -
ACACT1m: acetyl CoA C acetyltransferase mitochondrial | 2 Acetyl CoA -> Acetoacetyl CoA + Coenzyme A | mitochondria | 2.3.1.9 | ERG10 [YPL028W] | -
HMGCOASm: Hydroxymethylglutaryl CoA synthase mitochondrial | Coenzyme A + H + Hydroxymethylglutaryl CoA <-> Acetoacetyl CoA + Acetyl CoA + H2O | mitochondria | 2.3.3.10 | ERG13 [YML126C] | -
ACCOACrm: Acetyl Coa carboxylase mitochondrial | Acetyl CoA + ATP + Bicarbonate <-> ADP + H + Malonyl CoA + Phosphate | mitochondria | 6.4.1.2 | HFA1 [YMR207C] | -
MCOATAm: Malonyl CoA ACP transacylase mitochondrial | acyl carrier protein + Malonyl CoA <-> Coenzyme A + Malonyl acyl carrier protein | mitochondria | 2.3.1.-, 2.3.1.0, 2.3.1.39 | ACP1 [YKL192C] and CEM1 [YER061C] and HTD2 [YHR067W] and MCT1 [YOR221C] and ETR1 [YBR026C] and OAR1 [YKL055C] | -
FAS100ACPm: fatty acyl ACP synthase n C100ACP mitochondrial | 3 H + Malonyl acyl carrier protein + 2 Nicotinamide adenine dinucleotide phosphate reduced + Octanoyl ACP n C80ACP -> acyl carrier protein + CO2 + Decanoyl ACP n C100ACP + H2O + 2 Nicotinamide adenine dinucleotide phosphate | mitochondria | - | ACP1 [YKL192C] and CEM1 [YER061C] and HTD2 [YHR067W] and MCT1 [YOR221C] and ETR1 [YBR026C] and OAR1 [YKL055C] | -
ACOATAm: Acetyl CoA ACP transacylase | acyl carrier protein + Acetyl CoA <-> Acetyl ACP + Coenzyme A | mitochondria | 2.3.1.-, 2.3.1.179, 2.3.1.180 | ACP1 [YKL192C] and CEM1 [YER061C] and HTD2 [YHR067W] and MCT1 [YOR221C] and ETR1 [YBR026C] and OAR1 [YKL055C] | -
FAS80ACPm_L: fatty acyl ACP synthase n C80ACP mitochondrial lumped reaction | Acetyl ACP + 9 H + 3 Malonyl acyl carrier protein + 6 Nicotinamide adenine dinucleotide phosphate reduced -> 3 acyl carrier protein + 3 CO2 + 3 H2O + 6 Nicotinamide adenine dinucleotide phosphate + Octanoyl ACP n C80ACP | mitochondria | - | ACP1 [YKL192C] and CEM1 [YER061C] and HTD2 [YHR067W] and MCT1 [YOR221C] and ETR1 [YBR026C] and OAR1 [YKL055C] | -
FAS120ACPm: fatty acyl ACP synthase n C120ACP mitochondrial | Decanoyl ACP n C100ACP + 3 H + Malonyl acyl carrier protein + 2 Nicotinamide adenine dinucleotide phosphate reduced -> acyl carrier protein + CO2 + Dodecanoyl ACP n C120ACP + H2O + 2 Nicotinamide adenine dinucleotide phosphate | mitochondria | - | ACP1 [YKL192C] and CEM1 [YER061C] and HTD2 [YHR067W] and MCT1 [YOR221C] and ETR1 [YBR026C] and OAR1 [YKL055C] | -
FAS140ACPm: fatty acyl ACP synthase n C140ACP mitochondrial | Dodecanoyl ACP n C120ACP + 3 H + Malonyl acyl carrier protein + 2 Nicotinamide adenine dinucleotide phosphate reduced -> acyl carrier protein + CO2 + H2O + Myristoyl ACP n C140ACP + 2 Nicotinamide adenine dinucleotide phosphate | mitochondria | - | ACP1 [YKL192C] and CEM1 [YER061C] and HTD2 [YHR067W] and MCT1 [YOR221C] and ETR1 [YBR026C] and OAR1 [YKL055C] | -
FAS160ACPm: fatty acyl ACP synthase n C160ACP mitochondrial | 3 H + Malonyl acyl carrier protein + Myristoyl ACP n C140ACP + 2 Nicotinamide adenine dinucleotide phosphate reduced -> acyl carrier protein + CO2 + H2O + 2 Nicotinamide adenine dinucleotide phosphate + Palmitoyl ACP n C160ACP | mitochondria | - | ACP1 [YKL192C] and CEM1 [YER061C] and HTD2 [YHR067W] and MCT1 [YOR221C] and ETR1 [YBR026C] and OAR1 [YKL055C] | -
FAS180ACPm: fatty acyl ACP synthase n C180ACP mitochondrial | 3 H + Malonyl acyl carrier protein + 2 Nicotinamide adenine dinucleotide phosphate reduced + Palmitoyl ACP n C160ACP -> acyl carrier protein + CO2 + H2O + 2 Nicotinamide adenine dinucleotide phosphate + Octadecanoyl ACP n C180ACP | mitochondria | - | ACP1 [YKL192C] and CEM1 [YER061C] and HTD2 [YHR067W] and MCT1 [YOR221C] and ETR1 [YBR026C] and OAR1 [YKL055C] | -
FAS181ACPm: fatty acyl ACP synthase n C181ACP mitochondrial | 4 H + Malonyl acyl carrier protein + 3 Nicotinamide adenine dinucleotide phosphate reduced + O2 + Palmitoyl ACP n C160ACP -> acyl carrier protein + CO2 + 3 H2O + 3 Nicotinamide adenine dinucleotide phosphate + cis octadec 11 enoyl acyl carrier protein n C181 | mitochondria | - | ACP1 [YKL192C] and CEM1 [YER061C] and HTD2 [YHR067W] and MCT1 [YOR221C] and ETR1 [YBR026C] and OAR1 [YKL055C] | -
FAS182ACPm: fatty acyl ACP synthase n C182ACP mitochondrial | 5 H + Malonyl acyl carrier protein + 4 Nicotinamide adenine dinucleotide phosphate reduced + 2 O2 + Palmitoyl ACP n C160ACP -> acyl carrier protein + CO2 + 5 H2O + 4 Nicotinamide adenine dinucleotide phosphate + Octadecynoyl ACP n C182ACP | mitochondria | - | ACP1 [YKL192C] and CEM1 [YER061C] and HTD2 [YHR067W] and MCT1 [YOR221C] and ETR1 [YBR026C] and OAR1 [YKL055C] | -
FAS161ACPm: fatty acyl ACP synthase n C161ACP mitochondrial | 4 H + Malonyl acyl carrier protein + Myristoyl ACP n C140ACP + 3 Nicotinamide adenine dinucleotide phosphate reduced + O2 -> acyl carrier protein + CO2 + 3 H2O + cis hexadec 9 enoyl acyl carrier protein n C161 + 3 Nicotinamide adenine dinucleotide phosphate | mitochondria | - | ACP1 [YKL192C] and CEM1 [YER061C] and HTD2 [YHR067W] and MCT1 [YOR221C] and ETR1 [YBR026C] and OAR1 [YKL055C] | -
FAS141ACPm: fatty acyl ACP synthase n C141ACP mitochondrial | Dodecanoyl ACP n C120ACP + 4 H + Malonyl acyl carrier protein + 3 Nicotinamide adenine dinucleotide phosphate reduced + O2 -> acyl carrier protein + CO2 + 3 H2O + 3 Nicotinamide adenine dinucleotide phosphate + cis tetradec 7 enoyl acyl carrier protein n C141 | mitochondria | - | ACP1 [YKL192C] and CEM1 [YER061C] and HTD2 [YHR067W] and MCT1 [YOR221C] and ETR1 [YBR026C] and OAR1 [YKL055C] | -
ACGSm: N acteylglutamate synthase mitochondrial | Acetyl CoA + L Glutamate -> N Acetyl L glutamate + Coenzyme A + H | mitochondria | 2.3.1.1 | ARG7 [YMR062C] or ARG2 [YJL071W] | -
ACGKm: acetylglutamate kinase mitochondrial | N Acetyl L glutamate + ATP -> N Acetyl L glutamyl 5 phosphate + ADP | mitochondria | 2.7.2.8 | ARG56 [YER069W] | -
AGPRim: N acetyl g glutamyl phosphate reductase irreversible mitochondrial | N Acetyl L glutamyl 5 phosphate + H + Nicotinamide adenine dinucleotide phosphate reduced -> N Acetyl L glutamate 5 semialdehyde + Nicotinamide adenine dinucleotide phosphate + Phosphate | mitochondria | 1.2.1.38 | ARG56 [YER069W] | -
ACOTAim: acteylornithine transaminase irreversible mitochondrial | N Acetyl L glutamate 5 semialdehyde + L Glutamate -> N2 Acetyl L ornithine + 2 Oxoglutarate | mitochondria | 2.6.1.11 | ARG8 [YOL140W] | -
ORNTACim: ornithine transacetylase irreversible mitochondrial | N2 Acetyl L ornithine + L Glutamate -> N Acetyl L glutamate + Ornithine | mitochondria | 2.3.1.35 | ARG7 [YMR062C] | -
AKGDam: oxoglutarate dehydrogenase lipoamide | 2 Oxoglutarate + H + Lipoamide <-> CO2 + S Succinyldihydrolipoamide | mitochondria | 1.2.4.2 | KGD1 [YIL125W] and KGD2 [YDR148C] and LPD1 [YFL018C] | -
AKGDbm: oxoglutarate dehydrogenase dihydrolipoamide S succinyltransferase | Coenzyme A + S Succinyldihydrolipoamide -> Dihydrolipoamide + Succinyl CoA | mitochondria | 2.3.1.61 | KGD1 [YIL125W] and KGD2 [YDR148C] and LPD1 [YFL018C] | -
GCC2cm: glycine cleavage complex lipoamide mitochondrial | Dihydrolipoamide + Nicotinamide adenine dinucleotide <-> H + Lipoamide + Nicotinamide adenine dinucleotide reduced | mitochondria | 1.8.1, 1.8.1.4 | GCV1 [YDR019C] and GCV2 [YMR189W] and GCV3 [YAL044C] and LPD1 [YFL018C] | -
GCC2am: glycine cleavage complex lipoamide mitochondrial | Glycine + H + Lipoamide <-> S aminomethyldihydrolipoamide + CO2 | mitochondria | 1.4.4.2 | GCV1 [YDR019C] and GCV2 [YMR189W] and GCV3 [YAL044C] and LPD1 [YFL018C] | -
GCC2bim: glycine cleavage system lipoamide irreversible mitochondrial | S aminomethyldihydrolipoamide + 5 6 7 8 Tetrahydrofolate -> Dihydrolipoamide + 5 10 Methylenetetrahydrofolate + Ammonium | mitochondria | 2.1.2.10 | GCV1 [YDR019C] and GCV2 [YMR189W] and GCV3 [YAL044C] and LPD1 [YFL018C] | -
PDHcm: pyruvate dehydrogenase dihydrolipoamide dehydrogenase | Dihydrolipoamide + Nicotinamide adenine dinucleotide -> H + Lipoamide + Nicotinamide adenine dinucleotide reduced | mitochondria | - | KGD1 [YIL125W] and KGD2 [YDR148C] and LPD1 [YFL018C] | -
GHMT2rm: glycine hydroxymethyltransferase reversible mitochondrial | L Serine + 5 6 7 8 Tetrahydrofolate <-> Glycine + H2O + 5 10 Methylenetetrahydrofolate | mitochondria | 2.1.2.1 | SHM1 [YBR263W] | -
ALASm: 5 aminolevulinate synthase | Glycine + H + Succinyl CoA -> 5 Amino 4 oxopentanoate + CO2 + Coenzyme A | mitochondria | 2.3.1.37 | HEM1 [YDR232W] | -
GCCam: glycine cleavage complex lipoylprotein mitochondrial | Glycine + H + Lipoylprotein <-> S Aminomethyldihydrolipoylprotein + CO2 | mitochondria | 1.4.4.2 | GCV1 [YDR019C] and GCV2 [YMR189W] and GCV3 [YAL044C] and LPD1 [YFL018C] | -
GCCbim: glycine cleavage complex lipoylprotein irreversible mitochondrial | S Aminomethyldihydrolipoylprotein + 5 6 7 8 Tetrahydrofolate -> Dihydrolipolprotein + 5 10 Methylenetetrahydrofolate + Ammonium | mitochondria | 2.1.2.10 | GCV1 [YDR019C] and GCV2 [YMR189W] and GCV3 [YAL044C] and LPD1 [YFL018C] | -
GCCcm: glycine cleavage complex lipoylprotein mitochondrial | Dihydrolipolprotein + Nicotinamide adenine dinucleotide <-> H + Lipoylprotein + Nicotinamide adenine dinucleotide reduced | mitochondria | 1.8.1.4 | GCV1 [YDR019C] and GCV2 [YMR189W] and GCV3 [YAL044C] and LPD1 [YFL018C] | -
MTHFDm: methylenetetrahydrofolate dehydrogenase NADP mitochondrial | 5 10 Methylenetetrahydrofolate + Nicotinamide adenine dinucleotide phosphate <-> 5 10 Methenyltetrahydrofolate + Nicotinamide adenine dinucleotide phosphate reduced | mitochondria | 1.5.1.5 | MIS1 [YBR084W] | -
MTHFCm: methenyltetrahydrifikate cyclohydrolase mitochondrial | H2O + 5 10 Methenyltetrahydrofolate <-> 10 Formyltetrahydrofolate + H | mitochondria | 1.5.1.15, 3.5.4.9 | MIS1 [YBR084W] | -
FMETTRSm: Methionyl tRNA formyltransferase mitochondrial | 10 Formyltetrahydrofolate + L Methionyl tRNA Met -> N Formylmethionyl tRNA + H + 5 6 7 8 Tetrahydrofolate | mitochondria | 2.1.2.9 | FMT1 [YBL013W] | -
FTHFLmi: formate tetrahydrofolate ligase mitochondrial irreversible | ATP + Formate + 5 6 7 8 Tetrahydrofolate -> 10 Formyltetrahydrofolate + ADP + Phosphate | mitochondria | 6.3.4.3 | MIS1 [YBR084W] | -
GLYCLm: glycine cleavage system mitochondrial | Glycine + Nicotinamide adenine dinucleotide + 5 6 7 8 Tetrahydrofolate -> CO2 + 5 10 Methylenetetrahydrofolate + Nicotinamide adenine dinucleotide reduced + Ammonium | mitochondria | 1.4.4.2, 1.8.1.4, 2.1.2.10 | GCV1 [YDR019C] and GCV2 [YMR189W] and GCV3 [YAL044C] and LPD1 [YFL018C] | -
THFATm: tetrahydrofolate aminomethyltransferase mitochondrial | H2O + 5 10 Methenyltetrahydrofolate -> 5 Formyltetrahydrofolate + H | mitochondria | 2.1.2.10 | GCV1 [YDR019C] and GCV2 [YMR189W] and GCV3 [YAL044C] and (PDB1 [YBR221C] and PDA1 [YER178W]) | -
FTHFCLm: 5 formethyltetrahydrofolate cyclo ligase mitochondrial | 5 Formyltetrahydrofolate + ATP -> ADP + 5 10 Methenyltetrahydrofolate + Phosphate | mitochondria | 6.3.3.2 | - | -
SUCOASm: Succinate CoA ligase ADP forming | ATP + Coenzyme A + Succinate <-> ADP + Phosphate + Succinyl CoA | mitochondria | 6.2.1.5 | LSC2 [YGR244C] and LSC1 [YOR142W] | -
ALATA_Lm: L alanine transaminase mitochondrial | 2 Oxoglutarate + L Alanine <-> L Glutamate + Pyruvate | mitochondria | 2.6.1.2 | ALT1 [YLR089C] | -
ASPTAm: aspartate transaminase | 2 Oxoglutarate + L Aspartate <-> L Glutamate + Oxaloacetate | mitochondria | 2.6.1.1 | AAT1 [YKL106W] | -
GLUTRSm: glutamyl tRNA synthetase mitochondrial | ATP + L Glutamate + tRNA Glu R -> AMP + L Glutamyl tRNA Glu + Diphosphate | mitochondria | 6.1.1, 6.1.1.17, 6.1.1.24 | MSE1 [YOL033W] | -
ILETAm: isoleucine transaminase mitochondrial | 2 Oxoglutarate + L Isoleucine <-> S 3 Methyl 2 oxopentanoate + L Glutamate | mitochondria | 2.6.1.42 | BAT1 [YHR208W] | -
LEUTAm: leucine transaminase mitochondrial | 2 Oxoglutarate + L Leucine <-> 4 Methyl 2 oxopentanoate + L Glutamate | mitochondria | 2.6.1.42, 2.6.1.6, 2.6.1.67 | BAT1 [YHR208W] | -
TYRTAim: tyrosine transaminase irreversible mitochondrial | 3 4 Hydroxyphenyl pyruvate + L Glutamate -> 2 Oxoglutarate + L Tyrosine | mitochondria | 2.6.1.1, 2.6.1.5, 2.6.1.57 | AAT1 [YKL106W] | -
EHGLATm: L erythro 4 Hydroxyglutamate2 oxoglutarate aminotransferase mitochondrial | 2 Oxoglutarate + L erythro 4 Hydroxyglutamate -> 4 Hydroxy 2 oxoglutarate + L Glutamate | mitochondria | 2.6.1.23 | AAT1 [YKL106W] | -
HCITSm: homocitrate synthase | Acetyl CoA + 2 Oxoglutarate + H2O -> Coenzyme A + H + 2 Hydroxybutane 1 2 4 tricarboxylate | mitochondria | - | - | -
MCITDm: 2 methylcitrate dehydratase mitochondrial | 2 Hydroxybutane 1 2 4 tricarboxylate <-> But 1 ene 1 2 4 tricarboxylate + H2O | mitochondria | - | - | -
HACNHm: homoacontinate hydratase mitochondrial | But 1 ene 1 2 4 tricarboxylate + H2O <-> Homoisocitrate | mitochondria | 4.2.1.114, 4.2.1.36 | LYS4 [YDR234W] | -
HICITDm: homoisocitrate dehydrogenase | Homoisocitrate + Nicotinamide adenine dinucleotide <-> H + Nicotinamide adenine dinucleotide reduced + Oxaloglutarate | mitochondria | 1.1.1.155, 1.1.1.286, 1.1.1.87 | LYS12 [YIL094C] | -
OXAGm: non enzymatic reaction | H + Oxaloglutarate <-> 2 Oxoadipate + CO2 | mitochondria | 1.1.1.286, 1.1.1.87 | - | -
VALTAim: valine transaminase mitochondiral | 2 Oxoglutarate + L Valine -> 3 Methyl 2 oxobutanoate + L Glutamate | mitochondria | 2.6.1.42, 2.6.1.6 | BAT1 [YHR208W] | -
IPPSm: 2 isopropylmalate synthase mitochondrial | 3 Methyl 2 oxobutanoate + Acetyl CoA + H2O -> 3 Carboxy 3 hydroxy 4 methylpentanoate + Coenzyme A + H | mitochondria | 2.3.3.13 | LEU4 [YNL104C] | -
TYRTRSm: tyrosyl tRNA synthetase mitochondrial | ATP + tRNA Tyr R + L Tyrosine -> AMP + Diphosphate + L Tyrosyl tRNA Tyr | mitochondria | 6.1.1.1 | MSY1 [YPL097W] | -
CSm: citrate synthase | Acetyl CoA + H2O + Oxaloacetate -> Citrate + Coenzyme A + H | mitochondria | 2.3.3.1, 2.3.3.16, 2.3.3.3 | CIT1 [YNR001C] or CIT3 [YPR001W] | -
ACONTm: Aconitate hydratase | Citrate <-> Isocitrate | mitochondria | 4.2.1.3 | ACO1 [YLR304C] or ACO2 [YJL200C] | -
ICDHxm: Isocitrate dehydrogenase NAD | Isocitrate + Nicotinamide adenine dinucleotide -> 2 Oxoglutarate + CO2 + Nicotinamide adenine dinucleotide reduced | mitochondria | 1.1.1.286, 1.1.1.41 | IDH1 [YNL037C] and IDH2 [YOR136W] | -
ICDHym: Isocitrate dehydrogenase NADP | Isocitrate + Nicotinamide adenine dinucleotide phosphate -> 2 Oxoglutarate + CO2 + Nicotinamide adenine dinucleotide phosphate reduced | mitochondria | 1.1.1.42 | IDP1 [YDL066W] | -
MCITSm: 2 methylcitrate synthase | H2O + Oxaloacetate + Propanoyl CoA -> 2 Methylcitrate + Coenzyme A + H | mitochondria | 2.3.3.5 | CIT3 [YPR001W] | -
ACONT3m: aconitase mitochondrial | 2 Methylcitrate <-> methylisocitrate | mitochondria | - | PDH1 [YPR002W] | -
MCITL2m: methylisocitrate lyase | methylisocitrate -> Pyruvate + Succinate | mitochondria | 4.1.3.30 | ICL2 [YPR006C] | -
ACHBSm: 2 aceto 2 hydroxybutanoate synthase mitochondrial | 2 Oxobutanoate + H + Pyruvate -> S 2 Aceto 2 hydroxybutanoate + CO2 | mitochondria | 2.2.1.6 | ILV6 [YCL009C] and ILV2 [YMR108W] | -
KARA2im: ketol acid reductoisomerase 2 Aceto 2 hydroxybutanoate mitochondrial | S 2 Aceto 2 hydroxybutanoate + H + Nicotinamide adenine dinucleotide phosphate reduced -> R 2 3 Dihydroxy 3 methylpentanoate + Nicotinamide adenine dinucleotide phosphate | mitochondria | 1.1.1.86 | ILV5 [YLR355C] | -
DHAD2m: dihydroxy acid dehydratase 2 3 dihydroxy 3 methylpentanoate mitochondrial | R 2 3 Dihydroxy 3 methylpentanoate -> S 3 Methyl 2 oxopentanoate + H2O | mitochondria | 4.2.1.9 | ILV3 [YJR016C] | -
ACLSm: acetolactate synthase mitochondrial | H + 2 Pyruvate -> S 2 Acetolactate + CO2 | mitochondria | 2.2.1.6 | ILV6 [YCL009C] and ILV2 [YMR108W] | -
KARA1im: acetohydroxy acid isomeroreductase mitochondrial | S 2 Acetolactate + H + Nicotinamide adenine dinucleotide phosphate reduced -> R 2 3 Dihydroxy 3 methylbutanoate + Nicotinamide adenine dinucleotide phosphate | mitochondria | 1.1.1.383, 1.1.1.86 | ILV5 [YLR355C] | -
DHAD1m: dihydroxy acid dehydratase 2 3 dihydroxy 3 methylbutanoate mitochondrial | R 2 3 Dihydroxy 3 methylbutanoate -> 3 Methyl 2 oxobutanoate + H2O | mitochondria | 4.2.1.9 | ILV3 [YJR016C] | -
PDHm: pyruvate dehydrogenase | Coenzyme A + Nicotinamide adenine dinucleotide + Pyruvate -> Acetyl CoA + CO2 + Nicotinamide adenine dinucleotide reduced | mitochondria | 1.2.1, 1.2.1.51, 1.2.4.1 | (PDB1 [YBR221C] and PDA1 [YER178W]) and LAT1 [YNL071W] and LPD1 [YFL018C] and PDX1 [YGR193C] | -
ACOAHim: acetyl CoA hydrolase mitochondrial irreversible | Acetyl CoA + H2O -> Acetate + Coenzyme A + H | mitochondria | 3.1.2.1 | ACH1 [YBL015W] | -
ACSm: acetyl CoA synthetase | Acetate + ATP + Coenzyme A -> Acetyl CoA + AMP + Diphosphate | mitochondria | 6.2.1.1 | ACS1 [YAL054C] | -
CSNATm: carnitine O aceyltransferase mitochondrial | O Acetylcarnitine + Coenzyme A <-> Acetyl CoA + L Carnitine | mitochondria | 2.3.1.7 | CAT2 [YML042W] | -
SUCD1m: succinate dehydrogenase | Flavin adenine dinucleotide oxidized + Succinate <-> Flavin adenine dinucleotide reduced + Fumarate | mitochondria | 1.3.5.1 | (SDH3 [YKL141W] and SDH1 [YKL148C] and SDH2 [YLL041C] and SHH4 [YLR164W]) or (SDH4 [YDR178W] and SDH1 [YKL148C] and SDH2 [YLL041C] and SHH3 [YMR118C]) or (SDH4 [YDR178W] and SDH9 [YJL045W] and SDH3 [YKL141W] and SDH2 [YLL041C]) or (SDH4 [YDR178W] and SDH3 [YKL141W] and SDH1 [YKL148C] and SDH2 [YLL041C]) | -
FRDm: fumarate reductase | Flavin adenine dinucleotide reduced + Fumarate -> Flavin adenine dinucleotide oxidized + Succinate | mitochondria | 1.3.5.1 | OSM1 [YJR051W] | -
SUCD2_u6m: succinate dehydrogenase ubiquinone 6 mitochondrial | Ubiquinone 6 + Succinate <-> Fumarate + Ubiquinol 6 | mitochondria | 1.3.5.1 | (SDH4 [YDR178W] and SDH3 [YKL141W] and SDH1 [YKL148C] and SDH2 [YLL041C]) or (SDH3 [YKL141W] and SDH1 [YKL148C] and SDH2 [YLL041C] and SHH4 [YLR164W]) or (SDH4 [YDR178W] and SDH1 [YKL148C] and SDH2 [YLL041C] and SHH3 [YMR118C]) or (SDH4 [YDR178W] and SDH9 [YJL045W] and SDH3 [YKL141W] and SDH2 [YLL041C]) | -
FUMm: fumarase mitochondrial | Fumarate + H2O <-> L Malate | mitochondria | 4.2.1.2 | FUM1 [YPL262W] | -
MDHm: malate dehydrogenase mitochondrial | L Malate + Nicotinamide adenine dinucleotide <-> H + Nicotinamide adenine dinucleotide reduced + Oxaloacetate | mitochondria | 1.1.1.299, 1.1.1.37 | MDH1 [YKL085W] | -
ME1m: malic enzyme NAD mitochondrial | L Malate + Nicotinamide adenine dinucleotide -> CO2 + Nicotinamide adenine dinucleotide reduced + Pyruvate | mitochondria | 1.1.1.38, 1.1.1.39 | MAE1 [YKL029C] | -
ME2m: malic enzyme NADP mitochondrial | L Malate + Nicotinamide adenine dinucleotide phosphate -> CO2 + Nicotinamide adenine dinucleotide phosphate reduced + Pyruvate | mitochondria | 1.1.1.40 | MAE1 [YKL029C] | -
3DH5HPBMTm: S adenosyl L methionine3 hexaprenyl 4 5 dihydroxylate O methyltransferase mitochondrial | 3 Hexaprenyl 4 5 dihydroxybenzoate + S Adenosyl L methionine -> 3 Hexaprenyl 4 hydroxy 5 methoxybenzoate + S Adenosyl L homocysteine + H | mitochondria | 2.1.1.114 | COQ3 [YOL096C] and COQ4 [YDR204W] and COQ5 [YML110C] and COQ6 [YGR255C] and CAT5 [YOR125C] and COQ8 [YGL119W] and COQ9 [YLR201C] | -
3HPH5MBDCm: 3 Hexaprenyl 4 hydroxy 5 methoxybenzoate decarboxylase mitochondrial | 3 Hexaprenyl 4 hydroxy 5 methoxybenzoate -> 2 Hexaprenyl 6 methoxyphenol + CO2 | mitochondria | 4.1.1 | - | -
2HP6MPMOm: 2 Hexaprenyl 6 methoxyphenol monooxygenase mitochondrial | 2 Hexaprenyl 6 methoxyphenol + O2 -> 2 Hexaprenyl 6 methoxy 1 4 benzoquinone + H2O | mitochondria | - | COQ3 [YOL096C] and COQ4 [YDR204W] and COQ5 [YML110C] and COQ6 [YGR255C] and CAT5 [YOR125C] and COQ8 [YGL119W] and COQ9 [YLR201C] | -
2HPMBQMTm: 2 hexaprenyl 6 methoxy 1 4 benzoquinone methyltransferase mitochondrial | 2 Hexaprenyl 6 methoxy 1 4 benzoquinone + S Adenosyl L methionine -> 2 hexaprenyl 3 methyl 6 methoxy 1 4 benzoquinone + S Adenosyl L homocysteine + H | mitochondria | - | COQ3 [YOL096C] and COQ4 [YDR204W] and COQ5 [YML110C] and COQ6 [YGR255C] and CAT5 [YOR125C] and COQ8 [YGL119W] and COQ9 [YLR201C] | -
2HPMMBQMOm: 2 hexaprenyl 3 methyl 6 methoxy 1 4 benzoquinone monooxygenase mitochondrial | 2 hexaprenyl 3 methyl 6 methoxy 1 4 benzoquinone + 0.5 O2 -> 2 hexaprenyl 3 methyl 5 hydroxy 6 methoxy 1 4 benzoquinone | mitochondria | - | COQ3 [YOL096C] and COQ4 [YDR204W] and COQ5 [YML110C] and COQ6 [YGR255C] and CAT5 [YOR125C] and COQ8 [YGL119W] and COQ9 [YLR201C] | -
2HMHMBQMTm: 2 hexaprenyl 3 methyl 5 hydroxy 6 methoxy 1 4 benzoquinone methyltransferase mitochondrial | 2 hexaprenyl 3 methyl 5 hydroxy 6 methoxy 1 4 benzoquinone + S Adenosyl L methionine -> S Adenosyl L homocysteine + H + Ubiquinone 6 | mitochondria | - | COQ3 [YOL096C] and COQ4 [YDR204W] and COQ5 [YML110C] and COQ6 [YGR255C] and CAT5 [YOR125C] and COQ8 [YGL119W] and COQ9 [YLR201C] | -
3OPHB5Hm: 3 Hexaprenyl 4 5 dihydroxybenzoate hydroxylase mitochondrial | 3 Hexaprenyl 4 hydroxybenzoate + 0.5 O2 -> 3 Hexaprenyl 4 5 dihydroxybenzoate | cytosol | - | - | -
ABUTDm: Aminobutyraldehyde dehydrogenase mitochondrial | 4 Aminobutanal + H2O + Nicotinamide adenine dinucleotide -> 4 Aminobutanoate + 2 H + Nicotinamide adenine dinucleotide reduced | mitochondria | 1.2.1.-, 1.2.1.19, 1.2.1.3 | ALD4 [YOR374W] or ALD5 [YER073W] | -
ACACT4p: acetyl CoA C acetyltransferase octanoyl CoA peroxisomal | 3 Oxodecanoyl CoA + Coenzyme A -> Acetyl CoA + Octanoyl CoA n C80CoA | peroxisome | 2.3.1.16, 2.3.1.9 | POT1 [YIL160C] | -
CSNATp: carnitine O acetyltransferase reverse direction peroxisomal | Acetyl CoA + L Carnitine <-> O Acetylcarnitine + Coenzyme A | peroxisome | 2.3.1.7 | CAT2 [YML042W] | -
CSp: citrate synthase | Acetyl CoA + H2O + Oxaloacetate -> Citrate + Coenzyme A + H | peroxisome | 2.3.3.1, 2.3.3.16, 2.3.3.3 | CIT2 [YCR005C] | -
MALSp: malate synthase | Acetyl CoA + Glyoxylate + H2O -> Coenzyme A + H + L Malate | peroxisome | 2.3.3.9 | DAL7 [YIR031C] or MLS1 [YNL117W] | -
MDHp: malate dehydrogenase peroxisomal | L Malate + Nicotinamide adenine dinucleotide <-> H + Nicotinamide adenine dinucleotide reduced + Oxaloacetate | peroxisome | 1.1.1.299, 1.1.1.37 | MDH3 [YDL078C] | -
ASPTAp: aspartate transaminase peroxisomal | 2 Oxoglutarate + L Aspartate <-> L Glutamate + Oxaloacetate | peroxisome | 2.6.1.1 | AAT2 [YLR027C] | -
TYRTAip: tyrosine transaminase irreversible peroxisomal | 3 4 Hydroxyphenyl pyruvate + L Glutamate -> 2 Oxoglutarate + L Tyrosine | peroxisome | 2.6.1.1, 2.6.1.5, 2.6.1.57 | AAT2 [YLR027C] | -
EHGLATp: L erythro 4 Hydroxyglutamate2 oxoglutarate aminotransferase peroxisomal | 2 Oxoglutarate + L erythro 4 Hydroxyglutamate -> 4 Hydroxy 2 oxoglutarate + L Glutamate | peroxisome | 2.6.1.23 | AAT2 [YLR027C] | -
FACOAL80p: fatty acid CoA ligase octanoate peroxisomal | ATP + Coenzyme A + octanoate n C80 <-> AMP + Octanoyl CoA n C80CoA + Diphosphate | peroxisome | 6.2.1.3 | FAA2 [YER015W] | -
FAO80p: fatty acid oxidation octanoyl CoA peroxisomal | 3 Coenzyme A + 3 H2O + 3 Nicotinamide adenine dinucleotide + 3 O2 + Octanoyl CoA n C80CoA -> 4 Acetyl CoA + 3 Hydrogen peroxide + 3 H + 3 Nicotinamide adenine dinucleotide reduced | peroxisome | - | FOX2 [YKR009C] and POT1 [YIL160C] and POX1 [YGL205W] | -
PTE9x: peroxisomal acyl CoA thioesterase | H2O + Octanoyl CoA n C80CoA -> Coenzyme A + H + octanoate n C80 | peroxisome | - | TES1 [YJR019C] | -
ACACT5p: acetyl CoA C acyltransferase decanoyl CoA peroxisomal | 3 Oxododecanoyl CoA + Coenzyme A -> Acetyl CoA + Decanoyl CoA n C100CoA | peroxisome | 2.3.1.9 | POT1 [YIL160C] | -
ACOAO4p: acyl CoA oxidase decanoyl CoA peroxisomal | Decanoyl CoA n C100CoA + O2 -> trans Dec 2 enoyl CoA + Hydrogen peroxide | peroxisome | - | POX1 [YGL205W] | -
ECOAH4p: 3 hydroxyacyl CoA dehydratase 3 hydroxydecanoyl CoA peroxisomal | S 3 Hydroxydecanoyl CoA <-> trans Dec 2 enoyl CoA + H2O | peroxisome | 4.2.1.17, 4.2.1.74 | FOX2 [YKR009C] | -
FACOAL100p: fatty acid CoA ligase decanoate peroxisomal | ATP + Coenzyme A + Decanoate n C100 <-> AMP + Decanoyl CoA n C100CoA + Diphosphate | peroxisome | 6.2.1.3 | FAA2 [YER015W] | -
PTE10x: peroxisomal acyl CoA thioesterase | Decanoyl CoA n C100CoA + H2O -> Coenzyme A + Decanoate n C100 + H | peroxisome | 3.1.2.2 | TES1 [YJR019C] | -
ACACT6p: acetyl CoA C acetyltransferase dodecanoyl peroxisomal | 3 Oxotetradecanoyl CoA + Coenzyme A -> Acetyl CoA + Dodecanoyl CoA n C120CoA | peroxisome | 2.3.1.16, 2.3.1.9 | POT1 [YIL160C] | -
ACOAO5p: acyl CoA oxidase dodecanoyl CoA peroxisomal | Dodecanoyl CoA n C120CoA + O2 -> trans Dodec 2 enoyl CoA + Hydrogen peroxide | peroxisome | - | POX1 [YGL205W] | -
ECOAH5p: 3 hydroxyacyl CoA dehydratase 3 hydroxydodecanoyl CoA peroxisomal | S 3 Hydroxydodecanoyl CoA <-> trans Dodec 2 enoyl CoA + H2O | peroxisome | 4.2.1.17, 4.2.1.74 | FOX2 [YKR009C] | -
FACOAL120p: fatty acid CoA ligase dodecanoate peroxisomal | ATP + Coenzyme A + Dodecanoate n C120 <-> AMP + Dodecanoyl CoA n C120CoA + Diphosphate | peroxisome | 6.2.1.3 | FAA2 [YER015W] | -
PTE11x: peroxisomal acyl CoA thioesterase | Dodecanoyl CoA n C120CoA + H2O -> Coenzyme A + Dodecanoate n C120 + H | peroxisome | 3.1.2.2 | TES1 [YJR019C] | -
ACACT7p: acetyl CoA acyltransferase tetradecanoyl CoA peroxisomal | 3 Oxohexadecanoyl CoA + Coenzyme A -> Acetyl CoA + Tetradecanoyl CoA n C140CoA | peroxisome | 2.3.1.155, 2.3.1.16, 2.3.1.9 | POT1 [YIL160C] | -
ACOAO6p: acyl CpA oxidase tetradecanoyl CoA peroxisomal | O2 + Tetradecanoyl CoA n C140CoA -> Hydrogen peroxide + trans Tetradec 2 enoyl CoA | peroxisome | - | POX1 [YGL205W] | -
ECOAH6p: 3 hydroxyacyl CoA dehydratase 3 hydroxytetradecanoyl CoA peroxisomal | S 3 Hydroxytetradecanoyl CoA <-> H2O + trans Tetradec 2 enoyl CoA | peroxisome | 4.2.1.17, 4.2.1.74 | FOX2 [YKR009C] | -
FACOAL140p: fatty acid CoA ligase tetradecanoate peroxisomal | ATP + Coenzyme A + tetradecanoate n C140 <-> AMP + Diphosphate + Tetradecanoyl CoA n C140CoA | peroxisome | - | FAA2 [YER015W] | -
PTE7x: peroxisomal acyl CoA thioesterase | H2O + Tetradecanoyl CoA n C140CoA -> Coenzyme A + H + tetradecanoate n C140 | peroxisome | 3.1.2.2 | TES1 [YJR019C] | -
ACACT8p: acetyl CoA acyltransferase hexadecanoyl CoA peroxisomal | 3 Oxooctadecanoyl CoA + Coenzyme A -> Acetyl CoA + Palmitoyl CoA n C160CoA | peroxisome | - | POT1 [YIL160C] | -
ACOAO7p: acyl CoA oxidase hexadecanoyl CoA peroxisomal | O2 + Palmitoyl CoA n C160CoA -> Hydrogen peroxide + trans Hexadec 2 enoyl CoA | peroxisome | - | POX1 [YGL205W] | -
ECOAH7p: 3 hydroxyacyl CoA dehydratase 3 hydroxyhexadecanoyl CoA peroxisomal | S 3 Hydroxyhexadecanoyl CoA <-> H2O + trans Hexadec 2 enoyl CoA | peroxisome | 4.2.1.17, 4.2.1.74 | FOX2 [YKR009C] | -
FACOAL160p: fatty acid CoA ligase hexadecanoate peroxisomal | ATP + Coenzyme A + Hexadecanoate n C160 <-> AMP + Palmitoyl CoA n C160CoA + Diphosphate | peroxisome | 6.2.1.3 | FAA2 [YER015W] | -
PTE2x: peroxisomal acyl CoA thioesterase | H2O + Palmitoyl CoA n C160CoA -> Coenzyme A + H + Hexadecanoate n C160 | peroxisome | 3.1.2.2, 3.1.2.22 | TES1 [YJR019C] | -
ACONT: aconitase | Citrate <-> Isocitrate | cytosol | 4.2.1.3 | ACO1 [YLR304C] | -
ICDHy: isocitrate dehydrogenase NADP | Isocitrate + Nicotinamide adenine dinucleotide phosphate -> 2 Oxoglutarate + CO2 + Nicotinamide adenine dinucleotide phosphate reduced | cytosol | - | IDP2 [YLR174W] | -